Pathway: beta-Lactam resistance - Listeria monocytogenes J0161
KEGG pathway lmj01501
Organism: Listeria monocytogenes J0161 (Prokaryotes > Bacteria > Bacilli > Listeria)
The steps and any description are KEGG's general ones. This genome's genes are matched to them by orthology.
Class: Human Diseases > Drug resistance: antimicrobial

The beta-lactam antibiotics are the most widely used group of antibiotics, which exert their effect by interfering with the structural crosslinking of peptidoglycans in bacterial cell walls. Over the past decades, a rapid increase in the number of beta-lactam-resistant clinical isolates is observed. Bacterial resistance to beta-lactam antibiotics can be achieved by any of the following strategies: producing inactivating enzymes called beta-lactamases, altering the beta-lactam targets of penicillin-binding proteins (PBPs), reducing transport of beta-lactams into the periplasmic space via changes in porins, and using the mechanisms for exclusion of beta-lactams by way of efflux pumps. Resistance may result from intrinsic properties of organisms, through gene mutations, and through plasmid- and transposon-specified genes.

Interactions and regulation (reference wiring, genes placed by orthology):
- Key: -> activation, -| inhibition, => induced expression, =| repressed expression, --- binding, -+- dissociation, ..> indirect effect, -/- lost interaction, ... state change.
- beta-Lactam antibiotics -| LMOG_00981 [pbp2A]; LMOG_01751 [abcA]
- beta-Lactam antibiotics -> LMOG_01018 [oppA] group (LMOG_01018 [oppA], LMOG_01019 [oppB], LMOG_01020 [oppC], LMOG_01021 [oppD], LMOG_01022 [oppF]) (indirect effect)
- beta-Lactam antibiotics -> LMOG_02583 [blaR1]
- LMOG_02583 [blaR1] -| LMOG_02584 [blaI]

Genes:
- LMOG_01018: oligopeptide ABC transporter oligopeptide-binding protein [K15580]
- LMOG_01019: oligopeptide ABC transporter permease [K15581]
- LMOG_01020: oligopeptide ABC transporter permease [K15582]
- LMOG_01021: oligopeptide transport ATP-binding protein OppD [K15583]
- LMOG_01022: oligopeptide ABC transporter ATP-binding protein [K10823]
- LMOG_02583: regulatory sensor-transducer [K02172]
- LMOG_02584: transcriptional regulator [K02171]
- LMOG_01751: ABC transporter [K18104; EC 7.6.2.2]
- LMOG_00981: penicillin-binding protein [K12555; EC 2.4.99.28, 3.4.16.4]
